One subsystem of model_merged_ori (HerbertYao/algal-pcFBA), a genome-scale metabolic model of Chlamydomonas reinhardtii: 14 reactions and 17 genes.

- H+ [cytosol] + Palmitoyl-CoA (n-C16:0CoA) [cytosol] + L-Serine [cytosol] + 4.2735 enzyme_SERPT → 3-Dehydrosphinganine [cytosol] + CO2 [cytosol] + CoA [cytosol] + 4.2735 enzyme_SERPT_rev. serine C-palmitoyltransferase (EC 2.3.1.50), encoded by Cre03.g146507 and Cre04.g230144.
- 3-Dehydrosphinganine [cytosol] + H+ [cytosol] + NADPH [cytosol] + 4.2735 enzyme_3DSPHR → NADP+ [cytosol] + Sphinganine [cytosol] + 4.2735 enzyme_3DSPHR_rev. 3-dehydrosphinganine reductase (EC 1.1.1.102), encoded by Cre17.g702750.
- FAD [cytosol] + Sphinganine [cytosol] + 4.2735 enzyme_SGOR ⇌ FADH2 [cytosol] + Sphingosine [cytosol] + 4.2735 enzyme_SGOR_rev. sphinganine oxidoreductase (EC 1.3.99.-), encoded by Cre12.g528550 or Cre17.g720950.
- ATP [cytosol] + Sphingosine [cytosol] + 4.2735 enzyme_SPHK21 → ADP [cytosol] + H+ [cytosol] + Sphingosine 1-phosphate [cytosol] + 4.2735 enzyme_SPHK21_rev. sphingosine kinase, encoded by Cre12.g530550 or Cre10.g448650 or Cre09.g393691.
- Sphingosine 1-phosphate [cytosol] + 4.2735 enzyme_SGPL13 → Ethanolamine phosphate [cytosol] + Hexadecenal [cytosol] + 4.2735 enzyme_SGPL13_rev. sphingosine 1-phosphate aldolase, encoded by Cre03.g155051.
- Palmitoyl-CoA (n-C16:0CoA) [cytosol] + Sphingosine [cytosol] + 4.2735 enzyme_SPHINGSAT → Ceramide [cytosol] + CoA [cytosol] + H+ [cytosol] + 4.2735 enzyme_SPHINGSAT_rev. Palmitoyl-CoA:sphingosine N-acyltransferase, encoded by Cre17.g726400 or Cre09.g401100 or Cre12.g514300 or Cre12.g504050 or Cre12.g514000 or Cre09.g400516.
- Ceramide [cytosol] + H2O [cytosol] + 4.2735 enzyme_CERAH → Hexadecanoate (n-C16:0) [cytosol] + Sphingosine [cytosol] + 4.2735 enzyme_CERAH_rev. Ceramide amidohydrolase, encoded by Cre05.g236500.
- H+ [cytosol] + NADPH [cytosol] + O2 [cytosol] + Sphinganine [cytosol] + 4.2735 enzyme_PSPHS → H2O [cytosol] + NADP+ [cytosol] + Phytosphingosine [cytosol] + 4.2735 enzyme_PSPHS_rev. sphinganine oxygen oxidoreductase (NADPH, 4-hydroxylating) (EC 1.14.13.169), encoded by Cre02.g103500.
- ATP [cytosol] + Sphinganine [cytosol] + 4.2735 enzyme_SLCBK1 → ADP [cytosol] + H+ [cytosol] + Sphinganine 1-phosphate [cytosol] + 4.2735 enzyme_SLCBK1_rev. sphinganine kinase (EC 2.7.1.91), encoded by Cre12.g530550 or Cre10.g448650 or Cre09.g393691.
- Sphinganine 1-phosphate [cytosol] + 4.2735 enzyme_SGPL11 → Ethanolamine phosphate [cytosol] + Hexadecanal [cytosol] + 4.2735 enzyme_SGPL11_rev. sphinganine 1-phosphate aldolase, encoded by Cre03.g155051.
- Palmitoyl-CoA (n-C16:0CoA) [cytosol] + Sphinganine [cytosol] + 4.2735 enzyme_SPHGNAT → CoA [cytosol] + Dihydroceramide [cytosol] + H+ [cytosol] + 4.2735 enzyme_SPHGNAT_rev. Palmitoyl-CoA:sphingosine N-acyltransferase, encoded by Cre17.g726400 or Cre09.g401100 or Cre12.g514300 or Cre12.g504050 or Cre12.g514000 or Cre09.g400516.
- Dihydroceramide [cytosol] + H2O [cytosol] + 4.2735 enzyme_DHCERAH → Hexadecanoate (n-C16:0) [cytosol] + Sphinganine [cytosol] + 4.2735 enzyme_DHCERAH_rev. Dihydroceramide amidohydrolase, encoded by Cre05.g236500.
- Dihydroceramide [cytosol] + H+ [cytosol] + NADPH [cytosol] + O2 [cytosol] + 4.2735 enzyme_DHCEROR → H2O [cytosol] + NADP+ [cytosol] + Phytoceramide [cytosol] + 4.2735 enzyme_DHCEROR_rev. sphinganine oxygen oxidoreductase (NADPH, 4-hydroxylating), encoded by Cre02.g103500.
- H2O [cytosol] + Phytoceramide [cytosol] + 4.2735 enzyme_PHYCERAH → Hexadecanoate (n-C16:0) [cytosol] + Phytosphingosine [cytosol] + 4.2735 enzyme_PHYCERAH_rev. Phytoceramide amidohydrolase, encoded by Cre05.g236500.

Subsystem: Sphingolipid metabolism